One subsystem of 2702.522 (emmamglass/bacterialvaginosis_interactions), a genome-scale metabolic model of Gardnerella vaginalis: 6 reactions and 8 genes.
The model file names no subsystems; reactions are grouped by the subsystem or pathway that their identifiers have in BiGG, VMH, KEGG or MetaCyc, so a group may be only a fragment of its pathway.
The model names genes by KEGG entries, such as tit:Thit_0052. These are probably homologs, not this organism's own genes.

reaction | equation | compartment | EC | gene rule | PMID
R06099 | LacCer + H2O <-> alpha-D-Galactose + Glucocerebroside | cytosol | 3.2.1.23 | tit:Thit_0052 or gvh:HMPREF9231_1385 or bbp:BBPR_0482 or alus:STSP2_02529 or nao:Y958_30200 or lrs:PX52LOC_03356 | -
Sulfatide sulfohydrolase | Sulfatide + H2O <-> Cerebroside + Sulfate + H+ | cytosol | 3.1.6.1, 3.1.6.8 | vir:X953_15095 | -
Acylneuraminyl hydrolase | 5-acetamido-3,5-dideoxy-D-glycero-beta-D-galacto-non-2-ulopyranosonate + Cerebroside <-> GM4 + H2O | cytosol | 3.2.1.18 | gvh:HMPREF9231_0063 | -
Sphinganine:NADP+ 3-oxidoreductase | Sphinganine + NADP <-> 3-Dehydrosphinganine + NADPH + H+ | cytosol | 1.1.1.102 | - | -
Palmitoyl-CoA:L-serine C-palmitoyltransferase (decarboxylating) | L-Serine + H+ + Palmitoyl-CoA <-> 3-Dehydrosphinganine + CoA + CO2 | cytosol | 2.3.1.50 | - | -
ATP:sphinganine 1-phosphotransferase | Sphinganine + ATP <-> ADP + H+ + Sphinganine 1-phosphate | cytosol | 2.7.1.91 | - | -

Genes: tit:Thit_0052, gvh:HMPREF9231_1385, bbp:BBPR_0482, alus:STSP2_02529, nao:Y958_30200, lrs:PX52LOC_03356, vir:X953_15095, gvh:HMPREF9231_0063

Subsystem: Sphingolipid metabolism